Heme synthesis in Staphylococcus aureus M0312
Subsystem of AGORA2 Staphylococcus aureus M0312, a genome-scale metabolic model of Staphylococcus aureus M0312, version 2.01. It holds 10 reactions and 10 genes.

1. glutamate-1-semialdehyde aminotransferase, EC 5.4.3.8
   L-Glutamate 1-semialdehyde ⇌ 5-Amino-4-oxopentanoate  (cytosol)
   Genes: B961_RS09915 or B961_RS11185
   MetaNetX MNXR2422

2. Porphobilinogen Synthase, EC 4.2.1.24
   2 5-Amino-4-oxopentanoate → 2 H2O + H+ + Porphobilinogen  (cytosol)
   Genes: B961_RS09920
   Rhea 24067; KEGG R00036; MetaNetX MNXR103095

3. Hydroxymethylbilane Synthase, EC 2.5.1.61, 4.3.1.8
   H2O + 4 Porphobilinogen → Hydroxymethylbilane + 4 Ammonium  (cytosol)
   Genes: B961_RS09930
   Rhea 13188; KEGG R00084; MetaNetX MNXR100658

4. Uroporphyrinogen-Iii Synthase, EC 4.2.1.75
   Hydroxymethylbilane → H2O + Uroporphyrinogen III  (cytosol)
   Genes: B961_RS09925
   KEGG R03165; MetaNetX MNXR105139

5. Uroporphyrinogen Decarboxylase (Uroporphyrinogen Iii), EC 4.1.1.37
   4 H+ + Uroporphyrinogen III → 4 CO2 + Coproporphyrinogen III  (cytosol)
   Genes: B961_RS10870
   KEGG R03197; MetaNetX MNXR105140

6. Coproporphyrinogen Oxidase (O2 Required), EC 1.3.3.3
   Coproporphyrinogen III + 2 H+ + O2 → 2 CO2 + 2 H2O + Protoporphyrinogen IX  (cytosol)
   Genes: B961_RS09525
   Rhea 18260; KEGG R03220; MetaNetX MNXR96880

7. protoporphyrin hydrolase, EC 1.3.3.4
   3 O2 + 2 Protoporphyrinogen IX → 6 H2O + 2 Protoporphyrin  (cytosol)
   Genes: B961_RS10860
   MetaNetX MNXR69777

8. Ferrochelatase, Cytosol
   Fe2+ + Protoporphyrin → 2 H+ + Protoheme  (cytosol)
   Genes: B961_RS10865
   MetaNetX MNXR70157

9. Heme O synthase, EC 2.5.1.-
   Farnesyl diphosphate + H2O + Protoheme → Heme O + Diphosphate  (cytosol)
   Genes: B961_RS06360
   MetaNetX MNXR83103

10. uroporphyrinogen decarboxylase (uroporphyrinogen I), EC 4.1.1.37
   UroporphyrinogenI + 4 H+ → 4 CO2 + Coproporphyrinogen I  (cytosol)
   Genes: B961_RS10870
   MetaNetX MNXR5289